One subsystem of SRR9274879.asm1 (Gibbons-Lab/2021_microbiome_course_data), a genome-scale metabolic model of an organism or community that the file does not name: 12 reactions and 17 genes.
The model file names no subsystems; reactions are grouped by the subsystem or pathway that their identifiers have in BiGG, VMH, KEGG or MetaCyc, so a group may be only a fragment of its pathway.

1. L-arginine transport via ABC system, EC 3.6.3.21
   L-Arginine [extracellular space] + ATP [cytosol] + H2O [cytosol] => ADP [cytosol] + L-Arginine [cytosol] + H+ [cytosol] + Phosphate [cytosol]
   Genes: k141_53_41 or k141_79_85 or k141_95_46 or k141_95_47 or (k141_95_46 and k141_95_47) or (k141_95_44 and k141_95_46 and k141_95_47)
   Rhea 29879, 29880; MetaNetX MNXR95952

2. L-asparagine transport via ABC system
   L-Asparagine [extracellular space] + ATP [cytosol] + H2O [cytosol] => ADP [cytosol] + L-Asparagine [cytosol] + H+ [cytosol] + Phosphate [cytosol]
   Genes: k141_53_41 or k141_79_85 or k141_95_46 or k141_95_47
   MetaNetX MNXR96065

3. Glycine transport via ABC system
   ATP [cytosol] + Glycine [extracellular space] + H2O [cytosol] => ADP [cytosol] + Glycine [cytosol] + H+ [cytosol] + Phosphate [cytosol]
   Genes: k141_53_41 or k141_79_85 or k141_95_46 or k141_95_47
   MetaNetX MNXR100367

4. L-lysine transport via ABC system, EC 3.6.3.21
   ATP [cytosol] + H2O [cytosol] + L-Lysine [extracellular space] => ADP [cytosol] + H+ [cytosol] + L-Lysine [cytosol] + Phosphate [cytosol]
   Genes: k141_53_41 or k141_79_115 or k141_79_85 or k141_95_46 or k141_95_47
   Rhea 29887, 29888; MetaNetX MNXR101265

5. NAabc
   ATP [cytosol] + H2O [cytosol] + Sodium [extracellular space] => ADP [cytosol] + H+ [cytosol] + Sodium [cytosol] + Phosphate [cytosol]
   Genes: k141_83_160 or k141_83_172 or k141_85_70

6. NO3abc
   ATP [cytosol] + H2O [cytosol] + Nitrate [extracellular space] => ADP [cytosol] + H+ [cytosol] + Nitrate [cytosol] + Phosphate [cytosol]
   Genes: k141_83_27

7. PHEabc
   ATP [cytosol] + H2O [cytosol] + L-Phenylalanine [extracellular space] => ADP [cytosol] + H+ [cytosol] + L-Phenylalanine [cytosol] + Phosphate [cytosol]
   Genes: k141_53_41 or k141_79_85 or k141_95_46 or k141_95_47

8. Raffinose transport via ABC system (import)
   ATP [cytosol] + H2O [cytosol] + Raffinose [extracellular space] => ADP [cytosol] + H+ [cytosol] + Phosphate [cytosol] + Raffinose [cytosol]
   Genes: k141_56_49 and k141_56_50
   MetaNetX MNXR103417

9. L-serine transport via ABC system
   ATP [cytosol] + H2O [cytosol] + L-Serine [extracellular space] => ADP [cytosol] + H+ [cytosol] + Phosphate [cytosol] + L-Serine [cytosol]
   Genes: k141_53_41 or k141_79_85 or k141_95_46 or k141_95_47
   MetaNetX MNXR104351

10. L-threonine transport via ABC system
   ATP [cytosol] + H2O [cytosol] + L-Threonine [extracellular space] => ADP [cytosol] + H+ [cytosol] + Phosphate [cytosol] + L-Threonine [cytosol]
   Genes: k141_53_41 or k141_79_85 or k141_95_46 or k141_95_47 or (k141_79_54 and k141_79_55 and k141_79_56 and k141_79_57 and k141_79_58)
   MetaNetX MNXR104849

11. TRPabc
   ATP [cytosol] + H2O [cytosol] + L-Tryptophan [extracellular space] => ADP [cytosol] + H+ [cytosol] + Phosphate [cytosol] + L-Tryptophan [cytosol]
   Genes: k141_53_41 or k141_79_85 or k141_95_46 or k141_95_47

12. TYRabc
   ATP [cytosol] + H2O [cytosol] + L-Tyrosine [extracellular space] => ADP [cytosol] + H+ [cytosol] + Phosphate [cytosol] + L-Tyrosine [cytosol]
   Genes: k141_53_41 or k141_79_85 or k141_95_46 or k141_95_47

Subsystem: ATP-driven transport